# Sphingolipid metabolism - Colwellia sp. MT41
KEGG pathway com00600
Organism: Colwellia sp. MT41 (Prokaryotes > Bacteria > other Gammaproteobacteria > Colwellia)
Projected from a reference pathway through KEGG orthologs, so not all of it need apply to this organism.
Class: Metabolism > Lipid metabolism

Reactions:
- Lactosylceramide => Glucosylceramide. Lactosylceramide + H2O <=> Glucosylceramide + D-Galactose (R03355, EC 3.2.1.23). Catalysed by beta-galactosidase: CMT41_17145.
- Gangliotriaosylceramide-II3 sulfate => Lactosylceramide sulfate. Gangliotriaosylceramide-II3 sulfate + H2O <=> Lactosylceramide sulfate + N-Acetyl-D-galactosamine (R12963, EC 3.2.1.52). Catalysed by hexosaminidase: CMT41_03910, CMT41_16180.
- Globoside => alpha-D-Galactosyl-(1->4)-beta-D-galactosyl-(1->4)-beta-D-glucosyl-(1<->1)-ceramide. alpha-D-Galactosyl-(1->4)-beta-D-galactosyl-(1->4)-beta-D-glucosyl-(1<->1)-ceramide + N-Acetyl-D-galactosamine <=> Globoside + H2O (R04184, EC 3.2.1.52). Catalysed by hexosaminidase: CMT41_03910, CMT41_16180.
- N-Acetyl-D-galactosaminyl-(N-acetylneuraminyl)-D-galactosyl-D-glucosylceramide => GM3. N-Acetyl-D-galactosaminyl-(N-acetylneuraminyl)-D-galactosyl-D-glucosylceramide + H2O <=> GM3 + N-Acetyl-D-galactosamine (R04586, EC 3.2.1.52). Catalysed by hexosaminidase: CMT41_03910, CMT41_16180.
- GA2 => Lactosylceramide. GA2 + H2O <=> Lactosylceramide + N-Acetyl-D-galactosamine (R03492, EC 3.2.1.52). Catalysed by hexosaminidase: CMT41_03910, CMT41_16180.
